Shewanella_baltica_S5_bc05_testmultiplegenomes (TheMEMOLab/SalmonMicrobialGenomeAtlas_SMGA): Pentose phosphate pathway
Organism: Shewanella baltica
22 reactions and 19 genes.

- ATP + 2-deoxy-D-ribose => 2-deoxy-D-ribose 5-phosphate(2-) + ADP + H+ in the cytosol. Deoxyribokinase (EC 2.7.1.15), encoded by Shewanella_baltica_S5_bc05__testmultiplegenomes.RAST.CDS.354 or Shewanella_baltica_S5_bc05__testmultiplegenomes.RAST.CDS.719 or Shewanella_baltica_S5_bc05__testmultiplegenomes.RAST.CDS.718.
- 2-deoxy-D-ribose 5-phosphate(2-) <=> Acetaldehyde + Glyceraldehyde 3-phosphate in the cytosol. 2-Deoxy-D-ribose-5-phosphate acetaldehyde-lyase, encoded by Shewanella_baltica_S5_bc05__testmultiplegenomes.RAST.CDS.1089.
- 2-Dehydro-3-deoxy-D-gluconate 6-phosphate <=> Glyceraldehyde 3-phosphate + Pyruvate in the cytosol. 2-dehydro-3-deoxy-D-gluconate-6-phosphate, encoded by Shewanella_baltica_S5_bc05__testmultiplegenomes.RAST.CDS.2151.
- Glyceraldehyde 3-phosphate + Sedoheptulose 7-phosphate <=> D-Erythrose 4-phosphate + D-Fructose 6-phosphate in the cytosol. Transaldolase (EC 2.2.1.2), encoded by Shewanella_baltica_S5_bc05__testmultiplegenomes.RAST.CDS.3383.
- Sedoheptulose 1,7-bisphosphate <=> Dihydroxyacetone phosphate + D-Erythrose 4-phosphate in the cytosol. Sedoheptulose 1,7-bisphosphate D-glyceraldehyde-3-phosphate-lyase (EC 4.1.2, 4.1.2.13), encoded by Shewanella_baltica_S5_bc05__testmultiplegenomes.RAST.CDS.849.
- D-Erythrose 4-phosphate + D-xylulose 5-phosphate(2-) <=> D-Fructose 6-phosphate + Glyceraldehyde 3-phosphate in the cytosol. Transketolase (EC 2.2.1.1), encoded by Shewanella_baltica_S5_bc05__testmultiplegenomes.RAST.CDS.846.
- alpha-D-Ribose 5-phosphate + D-xylulose 5-phosphate(2-) <=> Glyceraldehyde 3-phosphate + Sedoheptulose 7-phosphate in the cytosol. Transketolase (EC 2.2.1.1), encoded by Shewanella_baltica_S5_bc05__testmultiplegenomes.RAST.CDS.846.
- 2-Deoxy-D-ribose 1-phosphate <=> 2-deoxy-D-ribose 5-phosphate(2-) in the cytosol. 2-Deoxy-D-Ribose 1-Phosphate 1, 5-Phosphomutase Ec:5.4.2.7, encoded by Shewanella_baltica_S5_bc05__testmultiplegenomes.RAST.CDS.1091.
- D-Glucose 6-phosphate + NADP+ <=> 6-phospho-D-glucono-1,5-lactone + H+ + NADPH in the cytosol. Glucose 6-Phosphate Dehydrogenase (EC 1.1.1.363, 1.1.1.49), encoded by Shewanella_baltica_S5_bc05__testmultiplegenomes.RAST.CDS.2148.
- 6-phospho-D-glucono-1,5-lactone + H2O => 6-Phospho-D-gluconate + H+ in the cytosol. 6-Phosphogluconolactonase (EC 3.1.1.31), encoded by Shewanella_baltica_S5_bc05__testmultiplegenomes.RAST.CDS.2149.
- 6-Phospho-D-gluconate => 2-Dehydro-3-deoxy-D-gluconate 6-phosphate + H2O in the cytosol. 6-phosphogluconate dehydratase (EC 4.2.1.12), encoded by Shewanella_baltica_S5_bc05__testmultiplegenomes.RAST.CDS.2150.
- 6-Phospho-D-gluconate + NADP+ => CO2 + NADPH + D-ribulose 5-phosphate(2-) in the cytosol. Phosphogluconate Dehydrogenase (EC 1.1.1.351, 1.1.1.44), encoded by Shewanella_baltica_S5_bc05__testmultiplegenomes.RAST.CDS.2979 or Shewanella_baltica_S5_bc05__testmultiplegenomes.RAST.CDS.2979.
- D-ribulose 5-phosphate(2-) <=> D-xylulose 5-phosphate(2-) in the cytosol. Ribulose 5-Phosphate 3-Epimerase (EC 5.1.3.1), encoded by Shewanella_baltica_S5_bc05__testmultiplegenomes.RAST.CDS.267.
- phosphate + D-xylulose 5-phosphate(2-) => Acetyl phosphate + Glyceraldehyde 3-phosphate + H2O in the cytosol. D-Xylulose 5-phosphate D-glyceraldehyde-3-phosphate-lyase, encoded by Shewanella_baltica_S5_bc05__testmultiplegenomes.RAST.CDS.3381.
- alpha-D-Ribose 5-phosphate <=> D-ribulose 5-phosphate(2-) in the cytosol. Ribose-5-Phosphate Isomerase (EC 5.3.1.6), encoded by Shewanella_baltica_S5_bc05__testmultiplegenomes.RAST.CDS.1009.
- 6-Phospho-D-gluconate + NAD+ => CO2 + NADH + D-ribulose 5-phosphate(2-) in the cytosol. phosphogluconate dehydrogenase, NAD-dependent, encoded by Shewanella_baltica_S5_bc05__testmultiplegenomes.RAST.CDS.2979.
- ATP + D-gluconate => 6-Phospho-D-gluconate + ADP + H+ in the cytosol. gluconokinase (EC 2.7.1.12), encoded by Shewanella_baltica_S5_bc05__testmultiplegenomes.RAST.CDS.289.
- alpha-D-Ribose 1-phosphate <=> alpha-D-Ribose 5-phosphate in the cytosol. Phosphopentomutase (EC 5.4.2, 5.4.2.2, 5.4.2.7), encoded by Shewanella_baltica_S5_bc05__testmultiplegenomes.RAST.CDS.1091.
- ATP + alpha-D-Ribose 5-phosphate <=> AMP + H+ + 5-Phospho-alpha-D-ribose 1-diphosphate in the cytosol. Phosphoribosylpyrophosphate Synthetase (EC 2.7.6.1), encoded by Shewanella_baltica_S5_bc05__testmultiplegenomes.RAST.CDS.753.
- ATP + D-ribose => ADP + H+ + alpha-D-Ribose 5-phosphate in the cytosol. Ribokinase (EC 2.7.1.15), encoded by Shewanella_baltica_S5_bc05__testmultiplegenomes.RAST.CDS.718 or Shewanella_baltica_S5_bc05__testmultiplegenomes.RAST.CDS.719 or Shewanella_baltica_S5_bc05__testmultiplegenomes.RAST.CDS.354.
- ATP + D-ribulose => ADP + H+ + D-ribulose 5-phosphate(2-) in the cytosol. D-Ribulokinase, encoded by Shewanella_baltica_S5_bc05__testmultiplegenomes.RAST.CDS.2262.
- ATP + L-Ribulose => ADP + H+ + L-Ribulose 5-phosphate in the cytosol. L-ribulokinase (L-ribulose) (EC 2.7.1.16), encoded by Shewanella_baltica_S5_bc05__testmultiplegenomes.RAST.CDS.2262.

Genes: Shewanella_baltica_S5_bc05__testmultiplegenomes.RAST.CDS.354, Shewanella_baltica_S5_bc05__testmultiplegenomes.RAST.CDS.719, Shewanella_baltica_S5_bc05__testmultiplegenomes.RAST.CDS.718, Shewanella_baltica_S5_bc05__testmultiplegenomes.RAST.CDS.1089, Shewanella_baltica_S5_bc05__testmultiplegenomes.RAST.CDS.2151, Shewanella_baltica_S5_bc05__testmultiplegenomes.RAST.CDS.2150, Shewanella_baltica_S5_bc05__testmultiplegenomes.RAST.CDS.849, Shewanella_baltica_S5_bc05__testmultiplegenomes.RAST.CDS.2148, Shewanella_baltica_S5_bc05__testmultiplegenomes.RAST.CDS.2979, Shewanella_baltica_S5_bc05__testmultiplegenomes.RAST.CDS.289, Shewanella_baltica_S5_bc05__testmultiplegenomes.RAST.CDS.2149, Shewanella_baltica_S5_bc05__testmultiplegenomes.RAST.CDS.1091, Shewanella_baltica_S5_bc05__testmultiplegenomes.RAST.CDS.753, Shewanella_baltica_S5_bc05__testmultiplegenomes.RAST.CDS.2262, Shewanella_baltica_S5_bc05__testmultiplegenomes.RAST.CDS.267, Shewanella_baltica_S5_bc05__testmultiplegenomes.RAST.CDS.1009, Shewanella_baltica_S5_bc05__testmultiplegenomes.RAST.CDS.3383, Shewanella_baltica_S5_bc05__testmultiplegenomes.RAST.CDS.846, Shewanella_baltica_S5_bc05__testmultiplegenomes.RAST.CDS.3381